Path2Models BMID000000142736: Glycine, serine and threonine metabolism
Organism: Mycoplasma hyorhinis (strain MCLD)
5 reactions and 4 genes.
The model assigns no subsystems; reactions are grouped by the KEGG pathway of their KEGG reaction, so a group may be only a fragment of its pathway. Arrows are two-way because the pipeline did not curate directions.

1. 2-Phospho-D-glycerate 2,3-phosphomutase, EC 5.4.2.1, 5.4.2.4
   3-phospho-D-glycerate ⇌ 2-phospho-D-glycerate  (intracellular)
   Genes: SRH_02710

2. dihydrolipoylprotein:NAD+ oxidoreductase, EC 1.8.1.4
   H(+) + NADH(2-) + lipoylprotein ⇌ dihydrolipoylprotein + NAD(+)  (intracellular)
   Genes: SRH_02135 or SRH_03270

3. S-aminomethyldihydrolipoylprotein:(6S)-tetrahydrofolate aminomethyltransferase (ammonia-forming), EC 2.1.2.10
   NH4(+) + dihydrolipoylprotein + (6R)-5,10-methylenetetrahydrofolate ⇌ (6S)-5,6,7,8-tetrahydrofolate + S(8)-aminomethyldihydrolipoylprotein  (intracellular)
   Genes: SRH_01215

4. 5,10-Methylenetetrahydrofolate:glycine hydroxymethyltransferase, EC 2.1.2.1
   (6R)-5,10-methylenetetrahydrofolate + H2O + glycine ⇌ L-serine + (6S)-5,6,7,8-tetrahydrofolate  (intracellular)
   Genes: SRH_01215

5. L-Serine:glyoxylate aminotransferase, EC 2.6.1.45
   L-serine + glyoxylate ⇌ glycine + 3-hydroxypyruvate  (intracellular)
   Genes: SRH_01215